KBase model GCF_000739455.1: Peptidoglycan biosynthesis
Organism: Corynebacterium imitans
7 reactions and 5 genes.
The model file names no subsystems; reactions are grouped by the subsystem or pathway that their identifiers have in BiGG, VMH, KEGG or MetaCyc, so a group may be only a fragment of its pathway.

reaction | equation | compartment | EC | gene rule | PMID
Undecaprenyl-diphosphate phosphohydrolase | H2O + Bactoprenyl diphosphate -> Phosphate + 2 H+ + Undecaprenylphosphate | cytosol | 3.6.1.27 | CIMIT_RS06305 | -
UDPMurAc(oyl-L-Ala-D-gamma-Glu-L-Lys-D-Ala-D-Ala):undecaprenyl-phosphate phospho-N-acetylmuramoyl-pentapeptide-transferase | Undecaprenylphosphate + UDPMurAc(oyl-L-Ala-D-gamma-Glu-L-Lys-D-Ala-D-Ala) <-> UMP + MurAc(oyl-L-Ala-D-gamma-Glu-L-Lys-D-Ala-D-Ala)-diphospho- undecaprenol | cytosol | 2.7.8.13 | CIMIT_RS08035 | -
UDP-N-acetylmuramoyl-L-alanyl-gamma-D-glutamyl-meso-2,6-diaminopimeloyl-D-alanyl-D-alanine:undecaprenyl-phosphate phospho-N-acetylmuramoyl-pentapeptide-transferase | Undecaprenylphosphate + UDP-N-acetylmuramoyl-L-alanyl-D-glutamyl-6-carboxy-L-lysyl-D-alanyl- D-alanine <-> UMP + Undecaprenyl-diphospho-N-acetylmuramoyl-L-alanyl-D-glutamyl-meso-2-6-diaminopimeloyl-D-alanyl-D-alanine | cytosol | 2.7.8.13 | CIMIT_RS08035 | -
UDP-N-acetyl-D-glucosamine:undecaprenyl-diphospho-N-acetylmuramoyl-L-alanyl-gamma-D-glutamyl-meso-2,6-diaminopimeloyl-D-alanyl-D-alanine 4-beta-N-acetylglucosaminlytransferase | UDP-N-acetylglucosamine + Undecaprenyl-diphospho-N-acetylmuramoyl-L-alanyl-D-glutamyl-meso-2-6-diaminopimeloyl-D-alanyl-D-alanine <-> UDP + Undecaprenyl-diphospho-N-acetylmuramoyl--N-acetylglucosamine-L-ala-D-glu-meso-2-6-diaminopimeloyl-D-ala-D-ala | cytosol | 2.4.1.227 | CIMIT_RS08020 | -
Undecaprenyl-diphospho-N-acetylmuramoyl-(N-acetylglucosamine)- | ATP + NH3 + Undecaprenyl-diphospho-N-acetylmuramoyl--N-acetylglucosamine-L-ala-D-glu-meso-2-6-diaminopimeloyl-D-ala-D-ala -> ADP + Phosphate + H+ + Undecaprenyl-diphospho-N-acetylmuramoyl-(N-acetylglucosamine)-L-alanyl-D-glutaminyl-meso-2,6-diaminopimeloyl-D-alanyl-D-alanine | cytosol | 6.3.1.2 | CIMIT_RS08265 and CIMIT_RS08365 | -
UDP-N-acetyl-D-glucosamine:N-acetyl-alpha-D-muramyl(oyl-L-Ala-gamma-D-Glu-L-Lys-D-Ala-D-Ala)-diphosphoundecaprenol 4-beta-N-acetylglucosaminlytransferase | UDP-N-acetylglucosamine + MurAc(oyl-L-Ala-D-gamma-Glu-L-Lys-D-Ala-D-Ala)-diphospho- undecaprenol <-> UDP + Undecaprenyl-diphospho-N-acetylmuramoyl-(N-acetylglucosamine)-L-alanyl-gamma-D-glutamyl-L-lysyl-D-alanyl-D-alanine | cytosol | 2.4.1.227 | CIMIT_RS08020 | -
Undecaprenyl-diphospho-N-acetylmuramoyl-(N-acetylglucosamine)-L-alanyl-gamma-D-glutamyl-L-lysyl-D-alanyl-D-alanine:ammonia ligase (ADP-forming) | ATP + NH3 + Undecaprenyl-diphospho-N-acetylmuramoyl-(N-acetylglucosamine)-L-alanyl-gamma-D-glutamyl-L-lysyl-D-alanyl-D-alanine -> ADP + Phosphate + H+ + Undecaprenyl-diphospho-N-acetylmuramoyl-(N-acetylglucosamine)-L-alanyl-D-isoglutaminyl-L-lysyl-D-alanyl-D-alanine | cytosol | 6.3.5.- | CIMIT_RS08265 and CIMIT_RS08365 | -

Genes: CIMIT_RS08020, CIMIT_RS08035, CIMIT_RS08265, CIMIT_RS08365, CIMIT_RS06305